# De Novo Triacylglycerol Biosynthesis TG(20:2(11Z,14Z)/16:1(9Z)/20:4(5Z,8Z,11Z,14Z)) (SMP0160210)

Organism: Bos taurus
Category: Metabolite Pathway / Metabolic
Propagated by homology from SMP0034560

## Summary
A triglyceride (TG, triacylglycerol, TAG, or triacylglyceride) is an ester derived from glycerol and three fatty acids. Triglycerides are the main constituents of body fat in humans and other animals, as well as vegetable fat. They are also present in the blood to enable the bidirectional transference of adipose fat and blood glucose from the liver, and are a major component of human skin oils. (Wikipedia) De novo biosynthesis of triglycerides is also known as the phosphatidic acid pathway, and it is mainly associated with the liver and adipose tissue. All membrane-localized enzymes are coloured dark green in the image. First, dihydroxyacetone phosphate (or glycerone phosphate) from glycolysis is used by the cytosolic enzyme glycerol-3-phosphate dehydrogenase [NAD(+)] to synthesize sn-glycerol 3-phosphate. Second, the mitochondrial outer membrane enzyme glycerol-3-phosphate acyltransferase esterifies an acyl-group to the sn-1 position of sn-glycerol 3-phosphate to form 1-acyl-sn-glycerol 3-phosphate (lysophosphatidic acid or LPA). The next three steps are localized to the endoplasmic reticulum membrane. The enzyme 1-acyl-sn-glycerol-3-phosphate acyltransferase converts LPA into phosphatidic acid (1,2-diacyl-sn-glycerol 3-phosphate) by esterifying an acyl-group to the sn-2 position of the glycerol backbone. Next, magnesium-dependent phosphatidate phosphatase catalyzes the conversion of phosphatidic acid into diacylglycerol. Last, the enzyme diacylglycerol O-acyltransferase synthesizes triacylglycerol from diacylglycerol and a fatty acyl-CoA.

## Reactions among these elements
1. Dihydroxyacetone phosphate + NADH => Glycerol 3-phosphate + NAD; enzyme: Glycerol-3-phosphate dehydrogenase [NAD(+)], cytoplasmic (GPD1)
2. Eicosadienoyl-CoA + Glycerol 3-phosphate => Coenzyme A + LysoPA(20:2(11Z,14Z)/0:0); enzyme: Glycerol-3-phosphate acyltransferase (GNPAT)
3. LysoPA(20:2(11Z,14Z)/0:0) + Palmitoleyl-CoA => Coenzyme A + PA(20:2(11Z,14Z)/16:1(9Z)); enzyme: 1-Acyl-sn-glycerol-3-phosphate acyltransferase
4. PA(20:2(11Z,14Z)/16:1(9Z)) + Water => DG(20:2(11Z,14Z)/16:1(9Z)/0:0) + Phosphate; enzyme: Phosphatidate phosphatase
5. DG(20:2(11Z,14Z)/16:1(9Z)/0:0) + Arachidonyl-CoA => TG(20:2(11Z,14Z)/16:1(9Z)/20:4(5Z,8Z,11Z,14Z)) + Coenzyme A; enzyme: Diacylglycerol O-acyltransferase

## Proteins
Glycerol-3-phosphate dehydrogenase [NAD(+)], cytoplasmic (GPD1, Q5EA88)

## Metabolites
Arachidonyl-CoA; Coenzyme A; DG(20:2(11Z,14Z)/16:1(9Z)/0:0); Dihydroxyacetone phosphate; Eicosadienoyl-CoA; Glycerol 3-phosphate; Hydrogen Ion; LysoPA(20:2(11Z,14Z)/0:0); NAD; NADH; PA(20:2(11Z,14Z)/16:1(9Z)); Palmitoleyl-CoA; Phosphate; TG(20:2(11Z,14Z)/16:1(9Z)/20:4(5Z,8Z,11Z,14Z)); Water

## References
PMID 16305752, PMID 16276094, PMID 11860120, PMID 19393038, PMID 11827942, PMID 12077321